Cardiolipin Biosynthesis CL(i-12:0/15:0/a-17:0/i-22:0) (SMP0679648)

Organism: Rattus norvegicus
Category: Metabolite Pathway / Metabolic
Propagated by homology from SMP0232490

Description
Cardiolipin (CL) is an important component of the inner mitochondrial membrane where it constitutes about 20% of the total lipid composition. It is essential for the optimal function of numerous enzymes that are involved in mitochondrial energy metabolism (Wikipedia). Cardiolipin biosynthesis occurs mainly in the mitochondria, but there also exists an alternative synthesis route for CDP-diacylglycerol that takes place in the endoplasmic reticulum. This second route may supplement this pathway. All membrane-localized enzymes are coloured dark green in the image. First, dihydroxyacetone phosphate (or glycerone phosphate) from glycolysis is used by the cytosolic enzyme glycerol-3-phosphate dehydrogenase [NAD(+)] to synthesize sn-glycerol 3-phosphate. Second, the mitochondrial outer membrane enzyme glycerol-3-phosphate acyltransferase esterifies an acyl-group to the sn-1 position of sn-glycerol 3-phosphate to form 1-acyl-sn-glycerol 3-phosphate (lysophosphatidic acid or LPA). Third, the enzyme 1-acyl-sn-glycerol-3-phosphate acyltransferase converts LPA into phosphatidic acid (PA or 1,2-diacyl-sn-glycerol 3-phosphate) by esterifying an acyl-group to the sn-2 position of the glycerol backbone. PA is then transferred to the inner mitochondrial membrane to continue cardiolipin synthesis. Fourth, magnesium-dependent phosphatidate cytidylyltransferase catalyzes the conversion of PA into CDP-diacylglycerol. Fifth, CDP-diacylglycerol--glycerol-3-phosphate 3-phosphatidyltransferase synthesizes phosphatidylglycerophosphate (PGP). Sixth, phosphatidylglycerophosphatase and protein-tyrosine phosphatase dephosphorylates PGP to form phosphatidylglycerol (PG). Last, cardiolipin synthase catalyzes the synthesis of cardiolipin by transferring a phosphatidyl group from a second CDP-diacylglycerol to PG. It requires a divalent metal cation cofactor.

References
PMID 15057822, PMID 22673903, PMID 15489334, PMID 15632090